Murein Recycling in an organism or community that the file does not name
Subsystem of bin7.mdl (vicru93/Community-scale-metabolic-modelling-in-AD), a genome-scale metabolic model of an organism or community that the file does not name. It holds 7 reactions and 12 genes.
The model file names no subsystems; reactions are grouped by the subsystem or pathway that their identifiers have in BiGG, VMH, KEGG or MetaCyc, so a group may be only a fragment of its pathway.

1. murein D,D-endopeptidase (murein4px4p) (periplasm) (rxn08895_c0)
   H2O + two disacharide linked murein units, tetrapeptide corsslinked tetrapeptide (A2pm->D-ala) (middle of chain) <-> two linked disacharide tetrapeptide murein units (uncrosslinked, middle of chain)  (cytosol)
   Genes: bin7.fa_assembly.RAST.CDS.1288 and bin7.fa_assembly.RAST.CDS.1288_mRNA and bin7.fa_assembly.RAST.CDS.564_mRNA and bin7.fa_assembly.RAST.CDS.91_mRNA and bin7.fa_assembly.RAST.CDS.1178 and bin7.fa_assembly.RAST.CDS.1178_mRNA and bin7.fa_assembly.RAST.CDS.564 and bin7.fa_assembly.RAST.CDS.91

2. N-Acetyl-D-glucosamine(anhydrous)N-Acetylmuramyl-tetrapeptide beta -1,4-N-acetylglucosaminidase (rxn08078_c0)
   H2O + N-Acetyl-D-glucosamine(anhydrous)N-Acetylmuramyl-tetrapeptide <-> N-Acetyl-D-glucosamine + 1,6-anhydrous-N-Acetylmuramyl-tetrapeptide  (cytosol)
   Genes: bin7.fa_assembly.RAST.CDS.227_mRNA and bin7.fa_assembly.RAST.CDS.227

3. anhydrous-N-Acetylmuramyl-tetrapeptide amidase (rxn08124_c0)
   H2O + 1,6-anhydrous-N-Acetylmuramyl-tetrapeptide <-> L-alanine-D-glutamate-meso-2,6-diaminoheptanedioate-D-alanine + 1,6-anhydrous-N-Acetylmuramate  (cytosol)
   Genes: bin7.fa_assembly.RAST.CDS.1793_mRNA and bin7.fa_assembly.RAST.CDS.1793

4. N-Acetyl-D-glucosamine(anhydrous)N-Acetylmuramyl-tetrapeptide amidase (rxn08076_c0)
   H2O + N-Acetyl-D-glucosamine(anhydrous)N-Acetylmuramyl-tetrapeptide <-> L-alanine-D-glutamate-meso-2,6-diaminoheptanedioate-D-alanine + N-Acetyl-D-glucosamine(anhydrous)N-Acetylmuramic acid  (cytosol)
   Genes: bin7.fa_assembly.RAST.CDS.1793_mRNA and bin7.fa_assembly.RAST.CDS.1793

5. N-Acetyl-D-glucosamine(anhydrous)N-Acetylmuramyl-tripeptide amidase (rxn08073_c0)
   H2O + N-Acetyl-D-glucosamine(anhydrous)N-Acetylmuramyl-tripeptide <-> L-alanine-D-glutamate-meso-2,6-diaminoheptanedioate + N-Acetyl-D-glucosamine(anhydrous)N-Acetylmuramic acid  (cytosol)
   Genes: bin7.fa_assembly.RAST.CDS.1793_mRNA and bin7.fa_assembly.RAST.CDS.1793

6. anhydrous-N-Acetylmuramyl-tripeptide amidase (rxn08123_c0)
   H2O + 1,6-anhydrous-N-Acetylmuramyl-tripeptide <-> L-alanine-D-glutamate-meso-2,6-diaminoheptanedioate + 1,6-anhydrous-N-Acetylmuramate  (cytosol)
   Genes: bin7.fa_assembly.RAST.CDS.1793_mRNA and bin7.fa_assembly.RAST.CDS.1793

7. murein D,D-endopeptidase (murein4px4px4p) (periplasm) (rxn08898_c0)
   H2O + three disacharide linked murein units (tetrapeptide crosslinked tetrapeptide (A2pm->D-ala) & tetrapeptide corsslinked tetrapeptide (A2pm->D-ala)) (middle of chain) <-> three disacharide linked murein units (tetrapeptide crosslinked tetrapeptide (A2pm->D-ala), one uncrosslinked tetrapaptide) (middle of chain)  (cytosol)
   Genes: bin7.fa_assembly.RAST.CDS.1288 and bin7.fa_assembly.RAST.CDS.1288_mRNA and bin7.fa_assembly.RAST.CDS.564_mRNA and bin7.fa_assembly.RAST.CDS.91_mRNA and bin7.fa_assembly.RAST.CDS.1178 and bin7.fa_assembly.RAST.CDS.1178_mRNA and bin7.fa_assembly.RAST.CDS.564 and bin7.fa_assembly.RAST.CDS.91

Genes: bin7.fa_assembly.RAST.CDS.1288, bin7.fa_assembly.RAST.CDS.1288_mRNA, bin7.fa_assembly.RAST.CDS.564_mRNA, bin7.fa_assembly.RAST.CDS.91_mRNA, bin7.fa_assembly.RAST.CDS.1178, bin7.fa_assembly.RAST.CDS.1178_mRNA, bin7.fa_assembly.RAST.CDS.564, bin7.fa_assembly.RAST.CDS.91, bin7.fa_assembly.RAST.CDS.227_mRNA, bin7.fa_assembly.RAST.CDS.227, bin7.fa_assembly.RAST.CDS.1793_mRNA, bin7.fa_assembly.RAST.CDS.1793